AGORA2 Streptococcus pneumoniae SPAR27, a genome-scale metabolic model of Streptococcus pneumoniae SPAR27: subsystems with one or two reactions

Benzoate degradation
- 2-Hydroxymuconate <=> 4-Oxalocrotonate in the cytosol. 4-oxalocrotonate tautomerase (EC 5.3.2.6), encoded by SPAR27_RS08060.

Vitamin B6 metabolism
- H2O + O-Phospho-4-hydroxy-L-threonine => 4-Hydroxy-L-threonine + phosphate in the cytosol. 4-Hydroxy-L-threonine synthase (EC 4.2.3.1), encoded by SPAR27_RS12845.
- Glyceraldehyde 3-phosphate + L-glutamine + D-ribulose 5-phosphate(2-) => L-glutamate + 3 H2O + H+ + phosphate + Pyridoxal 5-phosphate in the cytosol. Pyridoxine biosynthesis glutamine amidotransferase (EC 2.4.2.-), encoded by SPAR27_RS09940.

Butanoate metabolism
- (S)-2-Acetolactate + H+ => (R)-Acetoin + CO2 in the cytosol. acetolactate decarboxylase (EC 4.1.1.5), encoded by SPAR27_RS09610.
- (R)-Acetoin + CoA + NAD+ <=> Acetaldehyde + Acetyl-CoA + H+ + NADH in the cytosol. acetoin dehydrogenase complex (EC 2.3.1.190), encoded by SPAR27_RS08680 and SPAR27_RS08670 and SPAR27_RS08685 and SPAR27_RS08675.

Fatty acid oxidation
- acyl carrier protein + Acetyl-CoA <=> Acetyl-ACP + CoA in the cytosol. Acetyl Coenzyme A Acp Transacylase (EC 2.3.1.38), encoded by SPAR27_RS05420 and SPAR27_RS05445.
- acyl carrier protein + Malonyl-CoA <=> CoA + Malonyl-[acyl-carrier protein] in the cytosol. Malonyl Coenzyme A-Acp Transacylase (EC 2.3.1.85), encoded by SPAR27_RS05435.

Ascorbate and aldarate metabolism
- L-ascorbate-6-phosphate + H2O => 3-keto-L-gulonate-6-phosphate + H+ in the cytosol. L-ascorbate 6-phosphate lactonase (EC 3.1.1.-), encoded by SPAR27_RS12665.

Beta-alanine metabolism
- L-aspartate + H+ => beta-alanine + CO2 in the cytosol. Aspartate 1-Decarboxylase (EC 4.1.1.11, 4.1.1.15), no gene assigned.

Biotin metabolism
- Holocarboxylase (biotin covalent bound to Lys residue of apoC) + ATP + Bicarbonate => ADP + Carboxybiotin-carboxyl-carrier protein + H+ + phosphate in the cytosol. biotin-carboxyl-carrier-protein:carbon-dioxide ligase (ADP-forming), encoded by SPAR27_RS05460 and SPAR27_RS11875 and SPAR27_RS05450 and unknown gene.

Drug metabolism
- Gemcitabine + H2O + H+ => 2,2-Difluorodeoxyuridine + Ammonium in the cytosol. Cytidine Deaminase (Gemcitabine), encoded by 1159209.3.795.peg.
- H2O + Lactulose => D-Fructose + D-Galactose in the extracellular space. B-Galactosidase (Lactulose), Extracellular, encoded by 1159209.3.604_8.peg.

Citric acid cycle
- Fumarate + Menaquinol 8 => Menaquinone 8 + Succinate in the cytosol. fumarate reductase (EC 1.3.99.1), no gene assigned.
- 2-Demethylmenaquinol 8 + Fumarate => 2-Demethylmenaquinone 8 + Succinate in the cytosol. fumarate reductase (EC 1.3.99.1), no gene assigned.

Nucleotide sugar metabolism
- dTTP + D-Glucose 1-phosphate + H+ => dTDP-glucose(2-) + Diphosphate in the cytosol. Glucose-1-Phosphate Thymidylyltransferase (EC 2.7.7.24), encoded by SPAR27_RS05150.
- dTDP-glucose(2-) => dTDP-4-dehydro-6-deoxy-alpha-D-glucose(2-) + H2O in the cytosol. DTDPglucose 4, 6-Dehydratase (EC 4.2.1.46), encoded by SPAR27_RS05160.

Lipopolysaccharide biosynthesis
- phosphate + Sucrose <=> D-Fructose + D-Glucose 1-phosphate in the cytosol. Glucosyltransferase IV, reversible (EC 2.4.1.-), encoded by SPAR27_RS11840.
- dTDP-4-dehydro-6-deoxy-L-mannose(2-) + H+ + NADPH <=> dTDP-L-rhamnose + NADP+ in the cytosol. dTDP-4-dehydrorhamnose reductase, reversible (EC 1.1.1.133), encoded by SPAR27_RS05165.

tRNA Charging
- L-Glutamyl-tRNA(Glu) + H+ + NADPH => L-Glutamate 1-semialdehyde + NADP+ + tRNA (Glu) in the cytosol. glutamyl-tRNA reductase (EC 1.2.1.70), no gene assigned.
- ATP + L-glutamate + tRNA (Glu) => AMP + L-Glutamyl-tRNA(Glu) + Diphosphate in the cytosol. Glutamyl-tRNA synthetase (EC 6.1.1.17), encoded by SPAR27_RS12965.

Miscellaneous
- CO2 + H2O <=> H+ + Bicarbonate in the cytosol. Carboxylic Acid Dissociation (EC 4.2.1.1), encoded by SPAR27_RS03685.

Biosynthesis of siderophore group nonribosomal peptides
- H2O + Isochorismate => 2,3-Dihydro-2,3-dihydroxybenzoate + Pyruvate in the cytosol. isochorismatase (EC 3.3.2.1), encoded by SPAR27_RS11235.

Glyoxylate and dicarboxylate metabolism
- 2-phosphonatoglycolate(3-) + H2O => glycolate + phosphate in the cytosol. Phosphoglycolate Phosphatase (EC 3.1.3.18), encoded by SPAR27_RS04035.

Oxidative phosphorylation
- H2O + Diphosphate => H+ + 2 phosphate in the cytosol. Inorganic Diphosphatase (EC 3.6.1.1), encoded by SPAR27_RS10250.

ROS detoxification
- 2 H+ + 2 superoxide => Hydrogen peroxide + O2 in the cytosol. Superoxide Dismutase (EC 1.15.1.1), encoded by SPAR27_RS06860.
- Hydrogen peroxide + Reduced thioredoxin => 2 H2O + Oxidized thioredoxin in the cytosol. hydrogen peroxide reductase (thioredoxin) (EC 1.11.1.7), encoded by SPAR27_RS11295.

Others
- H2O + Peptide-L-methionine + Oxidized thioredoxin <=> Peptide-L-methionine (R)-S-oxide + Reduced thioredoxin in the cytosol. Peptide-methionine thioredoxin-disulfide S-oxidoreductase, encoded by SPAR27_RS09460 or SPAR27_RS06405.

Sulfur metabolism
- H+ + NADPH + Oxidized thioredoxin <=> NADP+ + Reduced thioredoxin in the cytosol. Thioredoxin reductase (EC 1.8.1.9), encoded by SPAR27_RS10400 or SPAR27_RS09895.

Methane metabolism
- formaldehyde + D-xylulose 5-phosphate(2-) <=> glycerone + Glyceraldehyde 3-phosphate in the cytosol. D-Xylulose-5-phosphate:formaldehyde glycolaldehydetransferase, no gene assigned.

Unassigned
- ATP + D-glycerate => 3-Phospho-D-glycerate + ADP + H+ in the cytosol. ATP:(R)-Glycerate 3-Phosphotransferase Ec:2.7.1.31, encoded by SPAR27_RS05940 or SPAR27_RS08600.